AGORA2 Pseudomonas putida KT2440: Heme synthesis
Organism: Pseudomonas putida KT2440
9 reactions and 10 genes.
Reactions are grouped by the subsystem they have in other AGORA2 strains.

- Fe2+ + Protoporphyrin → 2 H+ + Protoheme in the cytoplasm. Ferrochelatase, Cytosol, encoded by PP_0744. MetaNetX MNXR70157.
- Farnesyl diphosphate + H2O + Protoheme → Heme O + Diphosphate in the cytoplasm. Heme O synthase (EC 2.5.1.-), encoded by PP_0110 or PP_0816. MetaNetX MNXR83103.
- L-Glutamate 1-semialdehyde ⇌ 5-Amino-4-oxopentanoate in the cytoplasm. glutamate-1-semialdehyde aminotransferase (EC 5.4.3.8), encoded by PP_4784. MetaNetX MNXR2422.
- 2 5-Amino-4-oxopentanoate → 2 H2O + H+ + Porphobilinogen in the cytoplasm. Porphobilinogen Synthase (EC 4.2.1.24), encoded by PP_2913 or PP_3322. Rhea 24067; KEGG R00036; MetaNetX MNXR103095.
- H2O + 4 Porphobilinogen → Hydroxymethylbilane + 4 Ammonium in the cytoplasm. Hydroxymethylbilane Synthase (EC 2.5.1.61, 4.3.1.8), encoded by PP_0186. Rhea 13188; KEGG R00084; MetaNetX MNXR100658.
- Hydroxymethylbilane → H2O + Uroporphyrinogen III in the cytoplasm. Uroporphyrinogen-Iii Synthase (EC 4.2.1.75), encoded by PP_0187. KEGG R03165; MetaNetX MNXR105139.
- 4 H+ + Uroporphyrinogen III → 4 CO2 + Coproporphyrinogen III in the cytoplasm. Uroporphyrinogen Decarboxylase (Uroporphyrinogen Iii) (EC 4.1.1.37), encoded by PP_5074. KEGG R03197; MetaNetX MNXR105140.
- Coproporphyrinogen III + 2 H+ + O2 → 2 CO2 + 2 H2O + Protoporphyrinogen IX in the cytoplasm. Coproporphyrinogen Oxidase (O2 Required) (EC 1.3.3.3), encoded by PP_0073. Rhea 18260; KEGG R03220; MetaNetX MNXR96880.
- UroporphyrinogenI + 4 H+ → 4 CO2 + Coproporphyrinogen I in the cytoplasm. uroporphyrinogen decarboxylase (uroporphyrinogen I) (EC 4.1.1.37), encoded by PP_5074. MetaNetX MNXR5289.

Genes: PP_0073, PP_0744, PP_4784, PP_0110, PP_0816, PP_0186, PP_2913, PP_3322, PP_0187, PP_5074